Glycolysis / Gluconeogenesis in Lactiplantibacillus plantarum
Subsystem of Lactobacillus plantarum strain RI-086 (Tjmoutinho/Lactobacillus), a genome-scale metabolic model of Lactiplantibacillus plantarum. It holds 22 reactions and 42 genes.
The model file names no subsystems; reactions are grouped by the subsystem or pathway that their identifiers have in BiGG, VMH, KEGG or MetaCyc, so a group may be only a fragment of its pathway.

1. ATP:oxaloacetate carboxy-lyase (transphosphorylating;phosphoenolpyruvate-forming), EC 4.1.1.49
   ATP + Oxaloacetate -> ADP + CO2 + Phosphoenolpyruvate  (cytosol)
   Genes: 1590_._367_._peg_._2518

2. ITP:oxaloacetate carboxy-lyase (adding ITP; phosphoenolpyruvate-forming), EC 4.1.1.32
   Oxaloacetate + ITP <-> CO2 + Phosphoenolpyruvate + IDP  (cytosol)
   Genes: 1590_._367_._peg_._1416

3. ATP:pyruvate 2-O-phosphotransferase, EC 2.7.1.40
   ATP + Pyruvate <-> ADP + Phosphoenolpyruvate + H+  (cytosol)
   Genes: 1590_._367_._peg_._1182

4. 2-phospho-D-glycerate hydro-lyase (phosphoenolpyruvate-forming), EC 4.2.1.11
   2-Phospho-D-glycerate <-> H2O + Phosphoenolpyruvate  (cytosol)
   Genes: 1590_._367_._peg_._1160 or 1590_._367_._peg_._2135

5. Salicin 6-phosphate glucohydrolase, EC 3.2.1.86
   H2O + Salicin-6P -> beta-D-Glucose 6-phosphate + Saligenin  (cytosol)
   Genes: (1590_._367_._peg_._2236 or 1590_._367_._peg_._2359 or 1590_._367_._peg_._2476 or 1590_._367_._peg_._2863 or 1590_._367_._peg_._2941 or 1590_._367_._peg_._378 or 1590_._367_._peg_._379 or 1590_._367_._peg_._415) or (1590_._367_._peg_._2236 or 1590_._367_._peg_._2359 or 1590_._367_._peg_._2476 or 1590_._367_._peg_._2863 or 1590_._367_._peg_._2941 or 1590_._367_._peg_._378 or 1590_._367_._peg_._379 or 1590_._367_._peg_._415)

6. beta-D-Glucose 6-phosphate ketol-isomerase, EC 5.3.1.9
   beta-D-Glucose 6-phosphate <-> D-fructose-6-phosphate  (cytosol)
   Genes: 1590_._367_._peg_._623

7. ATP:beta-D-glucose 6-phosphotransferase, EC 2.7.1.1, 2.7.1.2
   ATP + beta-D-Glucose <-> ADP + H+ + beta-D-Glucose 6-phosphate  (cytosol)
   Genes: 1590_._367_._peg_._1767

8. alpha-D-Glucose 6-phosphate ketol-isomerase, EC 5.1.3.15, 5.3.1.9
   D-glucose-6-phosphate <-> beta-D-Glucose 6-phosphate  (cytosol)
   Genes: 1590_._367_._peg_._623

9. D-Glyceraldehyde-3-phosphate:NAD+ oxidoreductase(phosphorylating), EC 1.2.1.12, 1.2.1.59
   NAD + Phosphate + Glyceraldehyde3-phosphate <-> NADH + H+ + 1,3-Bisphospho-D-glycerate  (cytosol)
   Genes: 1590_._367_._peg_._2132

10. ATP:3-phospho-D-glycerate 1-phosphotransferase, EC 2.7.2.3
   ATP + 3-Phosphoglycerate <-> ADP + 1,3-Bisphospho-D-glycerate  (cytosol)
   Genes: 1590_._367_._peg_._2133

11. GTP:oxaloacetate carboxy-lyase (adding GTP;phosphoenolpyruvate-forming), EC 4.1.1.32
   Oxaloacetate + GTP -> CO2 + GDP + Phosphoenolpyruvate  (cytosol)
   Genes: 1590_._367_._peg_._1416

12. (S)-Lactate:NAD+ oxidoreductase, EC 1.1.1.27
   NAD + L-Lactate <-> NADH + Pyruvate + H+  (cytosol)
   Genes: (1590_._367_._peg_._1333 or 1590_._367_._peg_._1381 or 1590_._367_._peg_._1621 or 1590_._367_._peg_._2387 or 1590_._367_._peg_._867) or (1590_._367_._peg_._1333 or 1590_._367_._peg_._1381 or 1590_._367_._peg_._1621 or 1590_._367_._peg_._2387 or 1590_._367_._peg_._867)

13. pyruvate:thiamin diphosphate acetaldehydetransferase (decarboxylating), EC 1.2.4.1, 2.2.1.6, 4.1.1.1
   Pyruvate + TPP + H+ -> CO2 + 2-Hydroxyethyl-ThPP  (cytosol)
   Genes: 1590_._367_._peg_._792 or (1590_._367_._peg_._2754 and 1590_._367_._peg_._2755)

14. 2-(alpha-Hydroxyethyl)thiamine diphosphate:lipoamide, EC 1.2.4.1
   Lipoamide + 2-Hydroxyethyl-ThPP <-> TPP + S-Acetyldihydrolipoamide  (cytosol)
   Genes: 1590_._367_._peg_._2754 and 1590_._367_._peg_._2755

15. acetyl-CoA:enzyme N6-(dihydrolipoyl)lysine S-acetyltransferase, EC 2.3.1.12
   Acetyl-CoA + Dihydrolipoamide <-> CoA + S-Acetyldihydrolipoamide  (cytosol)
   Genes: 1590_._367_._peg_._2753

16. D-glyceraldehyde-3-phosphate aldose-ketose-isomerase, EC 5.3.1.1
   Glyceraldehyde3-phosphate <-> Glycerone-phosphate  (cytosol)
   Genes: 1590_._367_._peg_._2134

17. Arbutin 6-phosphate glucohydrolase, EC 3.2.1.86
   H2O + Arbutin-6P -> Quinol + beta-D-Glucose 6-phosphate  (cytosol)
   Genes: (1590_._367_._peg_._2236 or 1590_._367_._peg_._2359 or 1590_._367_._peg_._2476 or 1590_._367_._peg_._2863 or 1590_._367_._peg_._2941 or 1590_._367_._peg_._378 or 1590_._367_._peg_._379 or 1590_._367_._peg_._415) or (1590_._367_._peg_._2236 or 1590_._367_._peg_._2359 or 1590_._367_._peg_._2476 or 1590_._367_._peg_._2863 or 1590_._367_._peg_._2941 or 1590_._367_._peg_._378 or 1590_._367_._peg_._379 or 1590_._367_._peg_._415)

18. 2-Phospho-D-glycerate 2,3-phosphomutase, EC 5.4.2.1, 5.4.2.11, 5.4.2.12
   2-Phospho-D-glycerate <-> 3-Phosphoglycerate  (cytosol)
   Genes: 1590_._367_._peg_._4 or 1590_._367_._peg_._689

19. Ethanol:NAD+ oxidoreductase, EC 1.1.1.1, 1.1.1.71
   NAD + Ethanol <-> NADH + H+ + Acetaldehyde  (cytosol)
   Genes: (1590_._367_._peg_._130 or 1590_._367_._peg_._1356 or 1590_._367_._peg_._1461 or 1590_._367_._peg_._215 or 1590_._367_._peg_._2914) or (1590_._367_._peg_._130 or 1590_._367_._peg_._1356 or 1590_._367_._peg_._1461 or 1590_._367_._peg_._215 or 1590_._367_._peg_._2914)

20. Acetaldehyde:NAD+ oxidoreductase, EC 1.2.1.3, 1.2.1.5
   H2O + NAD + Acetaldehyde -> NADH + Acetate + 2 H+  (cytosol)
   Genes: 1590_._367_._peg_._190

21. alpha-D-Glucose 1-phosphate 1,6-phosphomutase, EC 5.4.2.2, 5.4.2.5
   Glucose-1-phosphate <-> D-glucose-6-phosphate  (cytosol)
   Genes: 1590_._367_._peg_._2112 or (1590_._367_._peg_._176 or 1590_._367_._peg_._207 or 1590_._367_._peg_._2972)

22. D-glucose 1-epimerase, EC 5.1.3.3
   D-Glucose <-> beta-D-Glucose  (cytosol)
   Genes: 1590_._367_._peg_._1519 or 1590_._367_._peg_._2166 or 1590_._367_._peg_._2453